Valine, leucine and isoleucine degradation in Akkermansia muciniphila
Subsystem of . (ModelSEED/MicrobiomeNotebooks), a genome-scale metabolic model of Akkermansia muciniphila. It holds 6 reactions and 5 genes.
The model file names no subsystems; reactions are grouped by the subsystem or pathway that their identifiers have in BiGG, VMH, KEGG or MetaCyc, so a group may be only a fragment of its pathway.

reaction | equation | compartment | EC | gene rule | PMID
rxn01355_c0: Propanoyl-CoA:carbon-dioxide ligase (ADP-forming) | ATP + Propionyl-CoA + H2CO3 -> ADP + Phosphate + H+ + D-methylmalonyl-CoA | cytosol | 6.4.1.3 | IKGMED_01045 | -
rxn01996_c0: Methylmalonyl-CoA epimerase | L-methylmalonyl-CoA <-> D-methylmalonyl-CoA | cytosol | 5.1.99.1 | IKGMED_01040 | -
rxn01575_c0: L-Isoleucine:2-oxoglutarate aminotransferase | 2-Oxoglutarate + L-Isoleucine <-> L-Glutamate + 3MOP | cytosol | 2.6.1.42 | IKGMED_03745 | -
rxn00903_c0: L-Valine:2-oxoglutarate aminotransferase | 2-Oxoglutarate + L-Valine <-> L-Glutamate + 3-Methyl-2-oxobutanoate | cytosol | 2.6.1.42, 2.6.1.6 | IKGMED_03745 | -
rxn00806_c0: L-Leucine:2-oxoglutarate aminotransferase | 2-Oxoglutarate + L-Leucine <-> L-Glutamate + 4MOP | cytosol | 2.6.1.42, 2.6.1.6, 2.6.1.67 | IKGMED_03745 | -
rxn00602_c0: (R)-Methylmalonyl-CoA CoA-carbonylmutase | Succinyl-CoA -> L-methylmalonyl-CoA | cytosol | 5.4.99.2 | IKGMED_10215 and IKGMED_10210 and IKGMED_10210 | -